2-Oxocarboxylic acid metabolism - Aliisedimentitalea scapharcae
KEGG pathway asca01210
Organism: Aliisedimentitalea scapharcae (Prokaryotes > Bacteria > Alphaproteobacteria > Aliisedimentitalea)
The steps and any description are KEGG's general ones. This genome's genes are matched to them by orthology.
Class: Pathway map

## Valine/isoleucine biosynthesis, pyruvate => valine / 2-oxobutanoate => isoleucine (module M00019, complete in this genome)
1. Pyruvate => (S)-2-Acetolactate. (S)-2-Acetolactate + CO2 <=> 2 Pyruvate (R00226, EC 2.2.1.6). Catalysed by acetolactate synthase I/II/III large subunit: QEZ52_13760, QEZ52_15260, QEZ52_17240, QEZ52_22265; acetolactate synthase I/III small subunit: ilvN (QEZ52_13765).
2. (S)-2-Acetolactate <=> 3-Hydroxy-3-methyl-2-oxobutanoic acid (R05071, EC 1.1.1.86). Catalysed by ketol-acid reductoisomerase: ilvC (QEZ52_07740).
3. 3-Hydroxy-3-methyl-2-oxobutanoic acid => (R)-2,3-Dihydroxy-3-methylbutanoate. (R)-2,3-Dihydroxy-3-methylbutanoate + NADP+ <=> 3-Hydroxy-3-methyl-2-oxobutanoic acid + NADPH + H+ (R04440, EC 1.1.1.86). Catalysed by ketol-acid reductoisomerase: ilvC.
Alternative to steps 2-3: (S)-2-Acetolactate => (R)-2,3-Dihydroxy-3-methylbutanoate. (R)-2,3-Dihydroxy-3-methylbutanoate + NADP+ <=> (S)-2-Acetolactate + NADPH + H+ (R04439, EC 1.1.1.86). Catalysed by ketol-acid reductoisomerase: ilvC.
4. (R)-2,3-Dihydroxy-3-methylbutanoate => 3-Methyl-2-oxobutanoic acid. (R)-2,3-Dihydroxy-3-methylbutanoate <=> 3-Methyl-2-oxobutanoic acid + H2O (R04441, EC 4.2.1.9). Catalysed by dihydroxy-acid dehydratase: ilvD (QEZ52_18155).
5. 3-Methyl-2-oxobutanoic acid <=> L-Valine. L-Valine + 2-Oxoglutarate <=> 3-Methyl-2-oxobutanoic acid + L-Glutamate (R01214, EC 2.6.1.42). Catalysed by branched-chain amino acid aminotransferase: QEZ52_01385, QEZ52_01940, QEZ52_05425, QEZ52_15610.
6. New starting compound: 2-Oxobutanoate => (S)-2-Aceto-2-hydroxybutanoate. Pyruvate + 2-Oxobutanoate <=> (S)-2-Aceto-2-hydroxybutanoate + CO2 (R08648, EC 2.2.1.6). Catalysed by acetolactate synthase I/II/III large subunit: QEZ52_13760, QEZ52_15260, QEZ52_17240, QEZ52_22265; acetolactate synthase I/III small subunit: ilvN.
7. (S)-2-Aceto-2-hydroxybutanoate <=> (R)-3-Hydroxy-3-methyl-2-oxopentanoate (R05069, EC 1.1.1.86). Catalysed by ketol-acid reductoisomerase: ilvC.
8. (R)-3-Hydroxy-3-methyl-2-oxopentanoate => (R)-2,3-Dihydroxy-3-methylpentanoate. (R)-2,3-Dihydroxy-3-methylpentanoate + NADP+ <=> (R)-3-Hydroxy-3-methyl-2-oxopentanoate + NADPH + H+ (R05068, EC 1.1.1.86). Catalysed by ketol-acid reductoisomerase: ilvC.
9. (R)-2,3-Dihydroxy-3-methylpentanoate => (S)-3-Methyl-2-oxopentanoic acid. (R)-2,3-Dihydroxy-3-methylpentanoate <=> (S)-3-Methyl-2-oxopentanoic acid + H2O (R05070, EC 4.2.1.9). Catalysed by dihydroxy-acid dehydratase: ilvD.
10. (S)-3-Methyl-2-oxopentanoic acid <=> L-Isoleucine. L-Isoleucine + 2-Oxoglutarate <=> (S)-3-Methyl-2-oxopentanoic acid + L-Glutamate (R02199, EC 2.6.1.42). Catalysed by branched-chain amino acid aminotransferase: QEZ52_01385, QEZ52_01940, QEZ52_05425, QEZ52_15610.

## Citrate cycle, first carbon oxidation, oxaloacetate => 2-oxoglutarate (module M00010, complete in this genome)
1. Oxaloacetate + Acetyl-CoA => Citrate. Citrate + CoA <=> Acetyl-CoA + H2O + Oxaloacetate (R00351, EC 2.3.3.1). Catalysed by citrate synthase: gltA (QEZ52_10075).
2. Citrate => Isocitrate. Citrate <=> cis-Aconitate + H2O (R01325, EC 4.2.1.3). Catalysed by aconitate hydratase A / 2-methylisocitrate dehydratase: acnA (QEZ52_09245). Then: Isocitrate <=> cis-Aconitate + H2O (R01900, EC 4.2.1.3). Catalysed by aconitate hydratase A / 2-methylisocitrate dehydratase: acnA. Alternatively: Citrate <=> Isocitrate (R01324, EC 4.2.1.3). Catalysed by aconitate hydratase A / 2-methylisocitrate dehydratase: acnA.
3. Isocitrate => 2-Oxoglutarate. Isocitrate + NADP+ <=> Oxalosuccinate + NADPH + H+ (R01899, EC 1.1.1.42). Catalysed by isocitrate dehydrogenase: QEZ52_21440, QEZ52_21480. Then: Oxalosuccinate <=> 2-Oxoglutarate + CO2 (R00268, EC 1.1.1.42). Catalysed by isocitrate dehydrogenase: QEZ52_21440, QEZ52_21480. Alternatively: Isocitrate + NADP+ <=> 2-Oxoglutarate + CO2 + NADPH + H+ (R00267, EC 1.1.1.42). Catalysed by isocitrate dehydrogenase: QEZ52_21440, QEZ52_21480.

## Ornithine biosynthesis, glutamate => ornithine (module M00028, complete in this genome)
1. L-Glutamate => N-Acetyl-L-glutamate. Acetyl-CoA + L-Glutamate <=> CoA + N-Acetyl-L-glutamate (R00259, EC 2.3.1.1). Catalysed by glutamate N-acetyltransferase / amino-acid N-acetyltransferase: argJ (QEZ52_01565).
2. N-Acetyl-L-glutamate => N-Acetyl-L-glutamate 5-phosphate. ATP + N-Acetyl-L-glutamate <=> ADP + N-Acetyl-L-glutamate 5-phosphate (R02649, EC 2.7.2.8). Catalysed by acetylglutamate kinase: argB (QEZ52_02250).
3. N-Acetyl-L-glutamate 5-phosphate => N-Acetyl-L-glutamate 5-semialdehyde. N-Acetyl-L-glutamate 5-semialdehyde + Orthophosphate + NADP+ <=> N-Acetyl-L-glutamate 5-phosphate + NADPH + H+ (R03443, EC 1.2.1.38). Catalysed by N-acetyl-gamma-glutamyl-phosphate reductase: argC (QEZ52_10040).
4. N-Acetyl-L-glutamate 5-semialdehyde => N-Acetylornithine. N-Acetylornithine + 2-Oxoglutarate <=> N-Acetyl-L-glutamate 5-semialdehyde + L-Glutamate (R02283, EC 2.6.1.11). Catalysed by acetylornithine/N-succinyldiaminopimelate aminotransferase: QEZ52_08615.
5. N-Acetylornithine => L-Ornithine. N-Acetylornithine + H2O <=> Acetate + L-Ornithine (R00669, EC 3.5.1.16). Catalysed by acetylornithine deacetylase: argE (QEZ52_14655), argE (QEZ52_16130), argE (QEZ52_18770), QEZ52_21620, QEZ52_21675. Alternatively: N-Acetylornithine + L-Glutamate <=> L-Ornithine + N-Acetyl-L-glutamate (R02282, EC 2.3.1.35). Catalysed by glutamate N-acetyltransferase / amino-acid N-acetyltransferase: argJ.

## Leucine biosynthesis, 2-oxoisovalerate => 2-oxoisocaproate (module M00432, complete in this genome)
1. 3-Methyl-2-oxobutanoic acid + Acetyl-CoA => alpha-Isopropylmalate. alpha-Isopropylmalate + CoA <=> Acetyl-CoA + 3-Methyl-2-oxobutanoic acid + H2O (R01213, EC 2.3.3.13). Catalysed by 2-isopropylmalate synthase: cimA (QEZ52_10225), QEZ52_17790.
2. alpha-Isopropylmalate => (2R,3S)-3-Isopropylmalate. alpha-Isopropylmalate <=> 2-Isopropylmaleate + H2O (R03968, EC 4.2.1.33). Catalysed by 3-isopropylmalate/(R)-2-methylmalate dehydratase large subunit: leuC (QEZ52_18325); 3-isopropylmalate/(R)-2-methylmalate dehydratase small subunit: leuD (QEZ52_18335). Then: (2R,3S)-3-Isopropylmalate <=> 2-Isopropylmaleate + H2O (R04001, EC 4.2.1.33). Catalysed by 3-isopropylmalate/(R)-2-methylmalate dehydratase large subunit: leuC; 3-isopropylmalate/(R)-2-methylmalate dehydratase small subunit: leuD.
3. (2R,3S)-3-Isopropylmalate => 4-Methyl-2-oxopentanoate. (2R,3S)-3-Isopropylmalate + NAD+ <=> (2S)-2-Isopropyl-3-oxosuccinate + NADH + H+ (R04426, EC 1.1.1.85). Catalysed by 3-isopropylmalate dehydrogenase: leuB (QEZ52_05445), leuB (QEZ52_08980), leuB (QEZ52_18360). Then: 4-Methyl-2-oxopentanoate + CO2 <=> (2S)-2-Isopropyl-3-oxosuccinate (R01652). Non-enzymatic.

## Isoleucine biosynthesis, pyruvate => 2-oxobutanoate (module M00535, partly present)
1. Pyruvate => (R)-2-Methylmalate. Reaction R07399. No gene is listed for this step.
2. (R)-2-Methylmalate => 2-Methylmaleate. (R)-2-Methylmalate <=> 2-Methylmaleate + H2O (R03896, EC 4.2.1.35). Catalysed by 3-isopropylmalate/(R)-2-methylmalate dehydratase large subunit: leuC; 3-isopropylmalate/(R)-2-methylmalate dehydratase small subunit: leuD.
3. 2-Methylmaleate => D-erythro-3-Methylmalate. 2-Methylmaleate + H2O <=> D-erythro-3-Methylmalate (R03898, EC 4.2.1.35). Catalysed by 3-isopropylmalate/(R)-2-methylmalate dehydratase large subunit: leuC; 3-isopropylmalate/(R)-2-methylmalate dehydratase small subunit: leuD.
4. D-erythro-3-Methylmalate => 2-Oxobutanoate. 2-Oxobutanoate + CO2 + NADH + H+ <=> D-erythro-3-Methylmalate + NAD+ (R00994, EC 1.1.1.85). Catalysed by 3-isopropylmalate dehydrogenase: leuB.

## Further reactions
L-Aspartate => 4-Phospho-L-aspartate. ATP + L-Aspartate <=> ADP + 4-Phospho-L-aspartate (R00480, EC 2.7.2.4). Catalysed by aspartate kinase: QEZ52_06205.
4-Phospho-L-aspartate => L-Aspartate 4-semialdehyde. L-Aspartate 4-semialdehyde + Orthophosphate + NADP+ <=> 4-Phospho-L-aspartate + NADPH + H+ (R02291, EC 1.2.1.11). Catalysed by aspartate-semialdehyde dehydrogenase: QEZ52_19300.
Links 2-Oxoglutarate + L-Phenylalanine and L-Glutamate + Phenylpyruvate. L-Phenylalanine + 2-Oxoglutarate <=> Phenylpyruvate + L-Glutamate (R00694, EC 2.6.1.1). Catalysed by aspartate aminotransferase: QEZ52_15790, QEZ52_19740; aspartate aminotransferase: QEZ52_18135.
Links 2-Oxoglutarate + L-Tyrosine and L-Glutamate + 3-(4-Hydroxyphenyl)pyruvate. L-Tyrosine + 2-Oxoglutarate <=> 3-(4-Hydroxyphenyl)pyruvate + L-Glutamate (R00734, EC 2.6.1.1). Catalysed by aspartate aminotransferase: QEZ52_15790, QEZ52_19740; aspartate aminotransferase: QEZ52_18135.
2-Oxoglutarate => Succinyl-CoA. 2-Oxoglutarate + CoA + NAD+ <=> Succinyl-CoA + CO2 + NADH + H+ (R08549, EC 1.2.1.105). Catalysed by 2-oxoglutarate dehydrogenase E1 component: QEZ52_05190; dihydrolipoyl dehydrogenase: lpdA (QEZ52_00865), lpdA (QEZ52_05175), lpdA (QEZ52_09840), lpdA (QEZ52_15615); 2-oxoglutarate dehydrogenase E2 component (dihydrolipoamide succinyltransferase): odhB (QEZ52_05185).
2-Oxoadipate => Glutaryl-CoA. 2-Oxoadipate + CoA + NAD+ <=> Glutaryl-CoA + CO2 + NADH + H+ (R01933, EC 1.2.1.-). Catalysed by dihydrolipoyl dehydrogenase: lpdA; 2-oxoglutarate dehydrogenase E2 component (dihydrolipoamide succinyltransferase): odhB.
Pyruvate => Acetyl-CoA. Pyruvate + CoA + NAD+ <=> Acetyl-CoA + CO2 + NADH + H+ (R00209, EC 1.2.1.104). Catalysed by pyruvate dehydrogenase E1 component subunit alpha: pdhA (QEZ52_09605); pyruvate dehydrogenase E1 component subunit beta: QEZ52_09600; pyruvate dehydrogenase E1 component: QEZ52_04085, QEZ52_22945; dihydrolipoyl dehydrogenase: lpdA; pyruvate dehydrogenase E2 component (dihydrolipoyllysine-residue acetyltransferase): QEZ52_09595.
3-Methyl-2-oxobutanoic acid => 2-Methylpropanoyl-CoA. 3-Methyl-2-oxobutanoic acid + CoA + NAD+ <=> 2-Methylpropanoyl-CoA + CO2 + NADH + H+ (R01210, EC 1.2.1.25). Catalysed by 2-oxoisovalerate dehydrogenase E1 component subunit alpha: QEZ52_15630; 2-oxoisovalerate dehydrogenase E1 component subunit beta: QEZ52_15625; dihydrolipoyl dehydrogenase: lpdA; 2-oxoisovalerate dehydrogenase E2 component (dihydrolipoyl transacylase): QEZ52_15620; 2-oxoisovalerate dehydrogenase E1 component: QEZ52_19745.
2-Oxobutanoate <=> (S)-2-Aminobutanoate. (S)-2-Aminobutanoate + 2-Oxoglutarate <=> 2-Oxobutanoate + L-Glutamate (R10991, EC 2.6.1.42). Catalysed by branched-chain amino acid aminotransferase: QEZ52_01385, QEZ52_01940, QEZ52_05425, QEZ52_15610.
2-Oxobutanoate <=> (S)-2-Aminobutanoate. L-Alanine + 2-Oxobutanoate <=> Pyruvate + (S)-2-Aminobutanoate (R10992, EC 2.6.1.44). Catalysed by alanine-glyoxylate transaminase / (R)-3-amino-2-methylpropionate-pyruvate transaminase: QEZ52_07480.
(S)-3-Methyl-2-oxopentanoic acid => (S)-2-Methylbutanoyl-CoA. (S)-3-Methyl-2-oxopentanoic acid + CoA + NAD+ <=> (S)-2-Methylbutanoyl-CoA + CO2 + NADH + H+ (R03171, EC 1.2.1.25). Catalysed by 2-oxoisovalerate dehydrogenase E1 component subunit alpha: QEZ52_15630; 2-oxoisovalerate dehydrogenase E1 component subunit beta: QEZ52_15625; dihydrolipoyl dehydrogenase: lpdA; 2-oxoisovalerate dehydrogenase E2 component (dihydrolipoyl transacylase): QEZ52_15620; 2-oxoisovalerate dehydrogenase E1 component: QEZ52_19745.
Oxaloacetate <=> L-Aspartate. L-Aspartate + 2-Oxoglutarate <=> Oxaloacetate + L-Glutamate (R00355, EC 2.6.1.1). Catalysed by aspartate aminotransferase: QEZ52_15790, QEZ52_19740; aspartate aminotransferase: QEZ52_18135.
alpha-Isopropylmalate => (2R,3S)-3-Isopropylmalate. (2R,3S)-3-Isopropylmalate <=> alpha-Isopropylmalate (R10170, EC 4.2.1.33). Catalysed by 3-isopropylmalate/(R)-2-methylmalate dehydratase large subunit: leuC; 3-isopropylmalate/(R)-2-methylmalate dehydratase small subunit: leuD.
(2R,3S)-3-Isopropylmalate => 4-Methyl-2-oxopentanoate. (2R,3S)-3-Isopropylmalate + NAD+ <=> 4-Methyl-2-oxopentanoate + CO2 + NADH + H+ (R10052, EC 1.1.1.85). Catalysed by 3-isopropylmalate dehydrogenase: leuB.
4-Methyl-2-oxopentanoate <=> L-Leucine. L-Leucine + 2-Oxoglutarate <=> 4-Methyl-2-oxopentanoate + L-Glutamate (R01090, EC 2.6.1.42). Catalysed by branched-chain amino acid aminotransferase: QEZ52_01385, QEZ52_01940, QEZ52_05425, QEZ52_15610.
4-Methyl-2-oxopentanoate => 3-Methylbutanoyl-CoA. 4-Methyl-2-oxopentanoate + CoA + NAD+ <=> 3-Methylbutanoyl-CoA + CO2 + NADH + H+ (R01651, EC 1.2.1.25). Catalysed by 2-oxoisovalerate dehydrogenase E1 component subunit alpha: QEZ52_15630; 2-oxoisovalerate dehydrogenase E1 component subunit beta: QEZ52_15625; dihydrolipoyl dehydrogenase: lpdA; 2-oxoisovalerate dehydrogenase E2 component (dihydrolipoyl transacylase): QEZ52_15620; 2-oxoisovalerate dehydrogenase E1 component: QEZ52_19745.
L-Alanine <=> Pyruvate. L-Alanine + Glyoxylate <=> Pyruvate + Glycine (R00369, EC 2.6.1.44). Catalysed by alanine-glyoxylate transaminase / (R)-3-amino-2-methylpropionate-pyruvate transaminase: QEZ52_07480; alanine-glyoxylate transaminase / serine-glyoxylate transaminase / serine-pyruvate transaminase: QEZ52_13590.
2-(2'-Methylthio)ethylmalic acid <=> 3-(2'-Methylthio)ethylmalic acid (R08620, EC 4.2.1.170). Catalysed by 3-isopropylmalate/(R)-2-methylmalate dehydratase large subunit: leuC.
Links 2-Oxo-5-methylthiopentanoic acid and Homomethionine. 2-Oxo-5-methylthiopentanoic acid + L-Amino acid <=> Homomethionine + 2-Oxo acid (R08622, EC 2.6.1.-). Catalysed by branched-chain amino acid aminotransferase: QEZ52_01385, QEZ52_01940, QEZ52_05425, QEZ52_15610.
2-(3'-Methylthio)propylmalic acid <=> 3-(3'-Methylthio)propylmalic acid (R08624, EC 4.2.1.170). Catalysed by 3-isopropylmalate/(R)-2-methylmalate dehydratase large subunit: leuC.
Links 2-Oxo-6-methylthiohexanoic acid and Dihomomethionine. 2-Oxo-6-methylthiohexanoic acid + L-Amino acid <=> Dihomomethionine + 2-Oxo acid (R08626, EC 2.6.1.-). Catalysed by branched-chain amino acid aminotransferase: QEZ52_01385, QEZ52_01940, QEZ52_05425, QEZ52_15610.
2-(4'-Methylthio)butylmalic acid <=> 3-(4'-Methylthio)butylmalic acid (R08628, EC 4.2.1.170). Catalysed by 3-isopropylmalate/(R)-2-methylmalate dehydratase large subunit: leuC.
2-(5'-Methylthio)pentylmalic acid <=> 3-(5'-Methylthio)pentylmalic acid (R08634, EC 4.2.1.170). Catalysed by 3-isopropylmalate/(R)-2-methylmalate dehydratase large subunit: leuC.
2-(6'-Methylthio)hexylmalic acid <=> 3-(6'-Methylthio)hexylmalic acid (R08641, EC 4.2.1.170). Catalysed by 3-isopropylmalate/(R)-2-methylmalate dehydratase large subunit: leuC.
2-(7'-Methylthio)heptylmalic acid <=> 3-(7'-Methylthio)heptylmalic acid (R08645, EC 4.2.1.170). Catalysed by 3-isopropylmalate/(R)-2-methylmalate dehydratase large subunit: leuC.

## Modules complete in this genome
Valine/isoleucine biosynthesis, pyruvate => valine / 2-oxobutanoate => isoleucine (M00019)
Ornithine biosynthesis, glutamate => ornithine (M00028)
Citrate cycle, first carbon oxidation, oxaloacetate => 2-oxoglutarate (M00010)
Citrate cycle, second carbon oxidation, 2-oxoglutarate => oxaloacetate (M00011)
Leucine biosynthesis, 2-oxoisovalerate => 2-oxoisocaproate (M00432)
Pyruvate oxidation, pyruvate => acetyl-CoA (M00307)
